# Biosynthesis of nucleotide sugars - Mycoplasma leachii 99/014/6
KEGG pathway mlh01250
Organism: Mycoplasma leachii 99/014/6 (Prokaryotes > Bacteria > Mycoplasmatota > Mycoplasma)
Projected from a reference pathway through KEGG orthologs, so not all of it need apply to this organism.
Class: Pathway map

UDP-Glc biosynthesis, Glc => UDP-Glc (module M00549, complete in this genome)
(1) alpha-D-Glucose => alpha-D-Glucose 6-phosphate. ATP + alpha-D-Glucose <=> ADP + alpha-D-Glucose 6-phosphate (R01786, EC 2.7.1.2). Catalysed by glucokinase: MLEA_001020.
(2) alpha-D-Glucose 6-phosphate => D-Glucose 1-phosphate. D-Glucose 1-phosphate <=> alpha-D-Glucose 6-phosphate (R00959, EC 5.4.2.2). Catalysed by phosphoglucomutase: MLEA_007460.
(3) D-Glucose 1-phosphate => UDP-glucose. UTP + D-Glucose 1-phosphate <=> Diphosphate + UDP-glucose (R00289, EC 2.7.7.9). Catalysed by UTP--glucose-1-phosphate uridylyltransferase: MLEA_000730.

Further reactions
D-Fructose 6-phosphate <=> D-Mannose 6-phosphate. D-Mannose 6-phosphate <=> D-Fructose 6-phosphate (R00772, EC 5.3.1.8). Catalysed by mannose-6-phosphate isomerase: pmi (MLEA_002890).
alpha-D-Glucose 6-phosphate <=> D-Fructose 6-phosphate (R13199, EC 5.3.1.9). Catalysed by glucose-6-phosphate isomerase: pgi (MLEA_002790).

Modules complete in this genome
UDP-Glc biosynthesis, Glc => UDP-Glc (M00549)
